Folate metabolism in Staphylococcus aureus M0197
Subsystem of AGORA2 Staphylococcus aureus M0197, a genome-scale metabolic model of Staphylococcus aureus M0197, version 2.01. It holds 24 reactions and 18 genes.

1. 4-amino-4-deoxychorismate synthase (ADCS), EC 2.6.1.85
   chorismate + L-glutamine => 4-amino-4-deoxychorismate + L-glutamate  (cytosol)
   Genes: 1157015.3.1392_21.peg or 1157015.3.1393_22.peg

2. 4-aminobenzoate synthase (ADCL), EC 4.1.3.38
   4-amino-4-deoxychorismate => 4-Aminobenzoate + H+ + Pyruvate  (cytosol)
   Genes: 1157015.3.1393_22.peg or 1157015.3.1394.peg

3. dihydropteroate synthase (DHPS), EC 2.5.1.15
   2-Amino-4-hydroxy-6-hydroxymethyl-7,8-dihydropteridine + 4-Aminobenzoate => Dihydropteroate + H2O  (cytosol)
   Genes: SWY_RS10115

4. dihydrofolate synthase (DHFS), EC 6.3.2.12
   ATP + Dihydropteroate + L-glutamate => ADP + 7,8-Dihydrofolate + H+ + phosphate  (cytosol)
   Genes: 1157015.3.2432_11_19.peg

5. dihydrofolate reductase (DHFOR2), EC 1.5.1.3
   7,8-Dihydrofolate + NADP+ <=> Folate + NADPH  (cytosol)
   Genes: SWY_RS15015

6. Dihydrofolate Reductase (DHFR), EC 1.5.1.3
   7,8-Dihydrofolate + H+ + NADPH <=> NADP+ + 5,6,7,8-Tetrahydrofolate  (cytosol)
   Genes: 1157015.3.2158_12.peg

7. TetrahydrofolateL-glutamate gamma-ligase (ADP-forming) (FPGS_tm), EC 6.3.2.17
   ATP + L-glutamate + 5,6,7,8-Tetrahydrofolate => ADP + H+ + phosphate + Tetrahydrofolyl-[Glu](2)  (cytosol)
   Genes: 1157015.3.2432_11_19.peg

8. Formate-Tetrahydrofolate Ligase (FTHFL), EC 6.3.2.17
   ATP + Formate + 5,6,7,8-Tetrahydrofolate => 10-Formyltetrahydrofolate + ADP + phosphate  (cytosol)
   Genes: SWY_RS16675

9. Folylpolyglutamate Synthetase (10Fthf) (FPGS7), EC 6.3.2.17
   10-Formyltetrahydrofolate + ATP + 4 L-glutamate => 10-formyltetrahydrofolate-[Glu](5) + ADP + 3 H2O + H+ + phosphate  (cytosol)
   Genes: SWY_RS16340 and SWY_RS16340

10. Methenyltetrahydrofolate Cyclohydrolase (MTHFC), EC 3.5.4.9
   H2O + 5,10-Methenyltetrahydrofolate <=> 10-Formyltetrahydrofolate + H+  (cytosol)
   Genes: SWY_RS16675 or (SWY_RS12800 and SWY_RS12800)

11. dihydropteroate synthase (FOLD3), EC 2.5.1.15
   2-Amino-4-hydroxy-6-hydroxymethyl-7,8-dihydropteridine diphosphate + 4-Aminobenzoate => Dihydropteroate + Diphosphate  (cytosol)
   Genes: 1157015.3.1194.peg

12. alkaline phosphatase (Dihydroneopterin) (AKP1), EC 3.1.3.1
   7,8-dihydroneopterin 3-triphosphate(4-) + 3 H2O => Dihydroneopterin + 2 H+ + 3 phosphate  (cytosol)
   Genes: SWY_RS07360

13. dihydroneopterin aldolase (DHNPA), EC 4.1.2.25
   Dihydroneopterin => 2-Amino-4-hydroxy-6-hydroxymethyl-7,8-dihydropteridine + glycolaldehyde  (cytosol)
   Genes: 1157015.3.1195_7.peg

14. 2-amino-4-hydroxy-6-hydroxymethyldihydropteridine diphosphokinase (HPPK), EC 2.7.6.3
   2-Amino-4-hydroxy-6-hydroxymethyl-7,8-dihydropteridine + ATP => 2-Amino-4-hydroxy-6-hydroxymethyl-7,8-dihydropteridine diphosphate + AMP + H+  (cytosol)
   Genes: 1157015.3.1196.peg

15. Meso-diaminopimelate D-dehydrogenase (DAPMDH), EC 1.4.1.16
   meso-2,6-Diaminoheptanedioate + H2O + NADP+ <=> H+ + L-2-Amino-6-oxopimelate + NADPH + Ammonium  (cytosol)
   Genes: 1157015.3.2133.peg

16. Dihydroneopterin triphosphate pyrophosphatase (DNTPPA), EC 3.6.1.-
   7,8-dihydroneopterin 3-triphosphate(4-) + H2O => Dihydroneopterin monophosphate + H+ + Diphosphate  (cytosol)

17. Dihydroneopterin monophosphate dephosphorylase (DNMPPA), EC 3.6.1.-
   Dihydroneopterin monophosphate + H2O => Dihydroneopterin + phosphate  (cytosol)

18. 5-Formethyltetrahydrofolate Cyclo-Ligase (FTHFCL), EC 6.3.3.2
   5-formyltetrahydrofolate(2-) + ATP => ADP + 5,10-Methenyltetrahydrofolate + phosphate  (cytosol)
   Genes: SWY_RS15795

19. Methylenetetrahydrofolate Dehydrogenase (NADP) (MTHFD), EC 1.5.1.5
   5,10-Methylenetetrahydrofolate + NADP+ <=> 5,10-Methenyltetrahydrofolate + NADPH  (cytosol)
   Genes: SWY_RS12800 and SWY_RS12800

20. methylenetetrahydrofolate reductase NADPH2 (METFR), EC 1.5.1.20
   5-Methyltetrahydrofolate + NADP+ <=> 2 H+ + 5,10-Methylenetetrahydrofolate + NADPH  (cytosol)
   Genes: SWY_RS09455

21. GTP 7, 8-8, 9-Dihydrolase (r0120), EC 3.5.4.16
   GTP + H2O => Formamidopyrimidine nucleoside triphosphate  (cytosol)
   Genes: SWY_RS10455

22. Formamidopyrimidine Nucleoside Triphosphate 7, 8-8, 9-Dihydrolase (r0775), EC 3.5.4.16
   Formamidopyrimidine nucleoside triphosphate + H2O => 2,5-Diaminopyrimidine nucleoside triphosphate + Formate + H+  (cytosol)
   Genes: SWY_RS10455

23. GTP 7, 8-8, 9-Dihydrolase (r0777), EC 3.5.4.16
   2,5-Diaminopyrimidine nucleoside triphosphate => 2,5-Diamino-6-(5-triphosphoryl-3,4-trihydroxy-2-oxopentyl)- amino-4-oxopyrimidine  (cytosol)
   Genes: SWY_RS10455

24. 2-Amino-4-Hydroxy-6- (Erythro-1, 2, 3-Trihydroxypropyl) Dihydropteridine Triphosphate 7, 8-8, 9-Dihydrolase (r0708), EC 3.5.4.16
   7,8-dihydroneopterin 3-triphosphate(4-) + H2O => 2,5-Diamino-6-(5-triphosphoryl-3,4-trihydroxy-2-oxopentyl)- amino-4-oxopyrimidine  (cytosol)
   Genes: SWY_RS10455